Pathway: Metabolic pathways - Leclercia sp. W17 (part 4 of 10)
KEGG pathway lee01100
Organism: Leclercia sp. W17 (Prokaryotes > Bacteria > Enterobacteria > Leclercia)
The steps and any description are KEGG's general ones. This genome's genes are matched to them by orthology.

[UDP-MurNAc biosynthesis, Fru-6P => UDP-MurNAc (module M00995, complete in this genome)]
5. UDP-N-acetyl-alpha-D-glucosamine <=> UDP-N-acetyl-3-(1-carboxyvinyl)-D-glucosamine. Phosphoenolpyruvate + UDP-N-acetyl-alpha-D-glucosamine <=> UDP-N-acetyl-3-(1-carboxyvinyl)-D-glucosamine + Orthophosphate (R00660, EC 2.5.1.7). Catalysed by UDP-N-acetylglucosamine 1-carboxyvinyltransferase: murA (DVA44_02720).
6. UDP-N-acetyl-3-(1-carboxyvinyl)-D-glucosamine <=> UDP-N-acetylmuramate. UDP-N-acetylmuramate + NAD+ <=> UDP-N-acetyl-3-(1-carboxyvinyl)-D-glucosamine + NADH + H+ (R03191, EC 1.3.1.98). Catalysed by UDP-N-acetylmuramate dehydrogenase: DVA44_01085. Alternatively: UDP-N-acetylmuramate + NADP+ <=> UDP-N-acetyl-3-(1-carboxyvinyl)-D-glucosamine + NADPH + H+ (R03192, EC 1.3.1.98). Catalysed by UDP-N-acetylmuramate dehydrogenase: DVA44_01085.

[Tryptophan biosynthesis, chorismate => tryptophan (module M00023, complete in this genome)]
1. Chorismate <=> Anthranilate. Chorismate + Ammonia <=> Anthranilate + Pyruvate + H2O (R00985, EC 4.1.3.27). Catalysed by anthranilate synthase component I: DVA44_10385; anthranilate synthase/phosphoribosyltransferase: DVA44_10380. Alternatively: Chorismate + L-Glutamine <=> Anthranilate + Pyruvate + L-Glutamate (R00986, EC 4.1.3.27). Catalysed by anthranilate synthase component I: DVA44_10385; anthranilate synthase/phosphoribosyltransferase: DVA44_10380.
2. Anthranilate <=> N-(5-Phospho-D-ribosyl)anthranilate. N-(5-Phospho-D-ribosyl)anthranilate + Diphosphate <=> Anthranilate + 5-Phospho-alpha-D-ribose 1-diphosphate (R01073, EC 2.4.2.18). Catalysed by anthranilate synthase/phosphoribosyltransferase: DVA44_10380.
3. N-(5-Phospho-D-ribosyl)anthranilate <=> 1-(2-Carboxyphenylamino)-1-deoxy-D-ribulose 5-phosphate (R03509, EC 5.3.1.24). Catalysed by indole-3-glycerol phosphate synthase / phosphoribosylanthranilate isomerase: DVA44_10375.
4. 1-(2-Carboxyphenylamino)-1-deoxy-D-ribulose 5-phosphate <=> Indoleglycerol phosphate. 1-(2-Carboxyphenylamino)-1-deoxy-D-ribulose 5-phosphate <=> Indoleglycerol phosphate + CO2 + H2O (R03508, EC 4.1.1.48). Catalysed by indole-3-glycerol phosphate synthase / phosphoribosylanthranilate isomerase: DVA44_10375.
5. Indoleglycerol phosphate <=> L-Tryptophan. L-Serine + Indoleglycerol phosphate <=> L-Tryptophan + D-Glyceraldehyde 3-phosphate + H2O (R02722, EC 4.2.1.20). Catalysed by tryptophan synthase alpha chain: DVA44_10365; tryptophan synthase beta chain: trpB (DVA44_10370).

[De novo pyrimidine biosynthesis, glutamine (+ PRPP) => UMP (module M00051, complete in this genome)]
1. L-Glutamine <=> Carbamoyl phosphate. 2 ATP + L-Glutamine + HCO3- + H2O <=> 2 ADP + Orthophosphate + L-Glutamate + Carbamoyl phosphate (R00575, EC 6.3.5.5). Catalysed by carbamoyl-phosphate synthase large subunit: DVA44_20385; carbamoyl-phosphate synthase small subunit: DVA44_20390.
2. Carbamoyl phosphate <=> N-Carbamoyl-L-aspartate. Carbamoyl phosphate + L-Aspartate <=> Orthophosphate + N-Carbamoyl-L-aspartate (R01397, EC 2.1.3.2). Catalysed by aspartate carbamoyltransferase catalytic subunit: pyrB (DVA44_21320); aspartate carbamoyltransferase regulatory subunit: DVA44_21325.
3. N-Carbamoyl-L-aspartate <=> (S)-Dihydroorotate. (S)-Dihydroorotate + H2O <=> N-Carbamoyl-L-aspartate (R01993, EC 3.5.2.3). Catalysed by dihydroorotase: DVA44_15165, DVA44_21395.
4. (S)-Dihydroorotate <=> Orotate. (S)-Dihydroorotate + Quinone <=> Orotate + Hydroquinone (R01868, EC 1.3.5.2). Catalysed by dihydroorotate dehydrogenase: DVA44_15850.
5. Orotate + 5-Phospho-alpha-D-ribose 1-diphosphate <=> Orotidine 5'-phosphate. Orotidine 5'-phosphate + Diphosphate <=> Orotate + 5-Phospho-alpha-D-ribose 1-diphosphate (R01870, EC 2.4.2.10). Catalysed by orotate phosphoribosyltransferase: DVA44_00440.
6. Orotidine 5'-phosphate <=> UMP. Orotidine 5'-phosphate <=> UMP + CO2 (R00965, EC 4.1.1.23). Catalysed by orotidine-5'-phosphate decarboxylase: DVA44_10475.

[Glyoxylate cycle (module M00012, complete in this genome)]
1. Acetyl-CoA + Oxaloacetate <=> Citrate. Reaction R00351 (DVA44_17245), as in step 1 of module M00009.
2. Citrate <=> cis-Aconitate. Reaction R01325 (acnB, acnA), as in step 2 of module M00009.
3. cis-Aconitate <=> Isocitrate. Reaction R01900 (acnB, acnA), as in step 2 of module M00009.
4. Isocitrate <=> Glyoxylate. Isocitrate <=> Succinate + Glyoxylate (R00479, EC 4.1.3.1). Catalysed by isocitrate/methylisocitrate lyase: DVA44_22495.
5. Acetyl-CoA + Glyoxylate <=> (S)-Malate. (S)-Malate + CoA <=> Acetyl-CoA + H2O + Glyoxylate (R00472, EC 2.3.3.9). Catalysed by malate synthase: DVA44_22500.
6. (S)-Malate <=> Oxaloacetate. Reaction R00342 (DVA44_02500), as in step 10 of module M00009.

[Lycopene biosynthesis, geranylgeranyl-PP => lycopene (module M00097, complete in this genome)]
1. Geranylgeranyl diphosphate <=> Prephytoene diphosphate. 2 Geranylgeranyl diphosphate <=> Diphosphate + Prephytoene diphosphate (R02065, EC 2.5.1.32). Catalysed by 15-cis-phytoene synthase: DVA44_16440.
2. Prephytoene diphosphate <=> 15-cis-Phytoene. Prephytoene diphosphate <=> Diphosphate + 15-cis-Phytoene (R04218, EC 2.5.1.32). Catalysed by 15-cis-phytoene synthase: DVA44_16440.
3. 15-cis-Phytoene <=> 15,9'-dicis-Phytofluene. Reaction R09653. No gene is listed for this step.
4. 15,9'-dicis-Phytofluene <=> 9,15,9'-tricis-zeta-Carotene. Reaction R09654. No gene is listed for this step.
5. 9,15,9'-tricis-zeta-Carotene <=> 9,9'-dicis-zeta-Carotene. Reaction R09655. No gene is listed for this step.
6. 9,9'-dicis-zeta-Carotene <=> 7,9,9'-tricis-Neurosporene. Reaction R09656. No gene is listed for this step.
7. 7,9,9'-tricis-Neurosporene <=> 7,9,7',9'-tetracis-Lycopene. Reaction R09658. No gene is listed for this step.
8. 7,9,7',9'-tetracis-Lycopene <=> Lycopene. Reaction R07512. No gene is listed for this step.
9. From the product of step 2: 15-cis-Phytoene <=> all-trans-Phytofluene. 15-cis-Phytoene + Acceptor <=> all-trans-Phytofluene + Reduced acceptor (R09692, EC 1.3.99.28, 1.3.99.29, 1.3.99.31). Catalysed by phytoene desaturase: crtI (DVA44_16445).
10. all-trans-Phytofluene <=> all-trans-zeta-Carotene. all-trans-Phytofluene + Acceptor <=> all-trans-zeta-Carotene + Reduced acceptor (R04787, EC 1.3.99.28, 1.3.99.29, 1.3.99.31). Catalysed by phytoene desaturase: crtI.
11. all-trans-zeta-Carotene <=> all-trans-Neurosporene. all-trans-zeta-Carotene + Reduced acceptor + Oxygen <=> all-trans-Neurosporene + 2 H2O + Acceptor (R04798, EC 1.3.99.26, 1.3.99.28, 1.3.99.31). Catalysed by phytoene desaturase: crtI.
12. all-trans-Neurosporene <=> Lycopene. all-trans-Neurosporene + Reduced acceptor + Oxygen <=> Lycopene + Acceptor + 2 H2O (R04800, EC 1.3.99.26, 1.3.99.31). Catalysed by phytoene desaturase: crtI.

[Trehalose biosynthesis, D-glucose-1P => trehalose (module M00565, complete in this genome)]
1. D-Glucose 1-phosphate <=> ADP-glucose. ATP + D-Glucose 1-phosphate <=> Diphosphate + ADP-glucose (R00948, EC 2.7.7.27). Catalysed by glucose-1-phosphate adenylyltransferase: glgC (DVA44_01585).
2. ADP-glucose <=> Amylose. ADP-glucose + Amylose <=> ADP + Amylose (R02421, EC 2.4.1.21). Catalysed by starch synthase: DVA44_01590.
3. Amylose <=> Starch (R02110, EC 2.4.1.18). Catalysed by 1,4-alpha-glucan branching enzyme: glgB (DVA44_01575).
4. Starch <=> Maltodextrin. Starch + n H2O <=> (n+1) Maltodextrin (R11261, EC 3.2.1.68). Catalysed by isoamylase: glgX (DVA44_12105).
5. Maltodextrin <=> 1-alpha-D-[(1->4)-alpha-D-Glucosyl](n-1)-alpha-D-glucopyranoside (R01824, EC 5.4.99.15). Catalysed by (1->4)-alpha-D-glucan 1-alpha-D-glucosylmutase: treY (DVA44_12100).
6. 1-alpha-D-[(1->4)-alpha-D-Glucosyl](n-1)-alpha-D-glucopyranoside <=> alpha,alpha-Trehalose. 1-alpha-D-[(1->4)-alpha-D-Glucosyl](n-1)-alpha-D-glucopyranoside + H2O <=> alpha,alpha-Trehalose + Maltodextrin (R11256, EC 3.2.1.141). Catalysed by maltooligosyltrehalose trehalohydrolase: treZ (DVA44_12095).

[Pyrimidine deoxyribonucleotide biosynthesis, UDP => dTTP (module M00938, complete in this genome)]
1. UDP <=> dUDP. Reaction R02018 (nrdE, DVA44_07150, nrdF, DVA44_07145), as in step 7 of module M00053.
2. dUDP <=> dUTP. Reaction R02331 (DVA44_06100), as in step 8 of module M00053.
3. dUTP <=> dUMP. dUTP + H2O <=> dUMP + Diphosphate (R02100, EC 3.6.1.23). Catalysed by dUTP diphosphatase: DVA44_00450.
4. dUMP <=> dTMP. dUMP + 5,10-Methylenetetrahydrofolate <=> Dihydrofolate + dTMP (R02101, EC 2.1.1.45). Catalysed by thymidylate synthase: DVA44_04545.
5. dTMP <=> dTDP. ATP + dTMP <=> ADP + dTDP (R02094, EC 2.7.4.9). Catalysed by dTMP kinase: DVA44_14970.
6. dTDP <=> dTTP. ATP + dTDP <=> ADP + dTTP (R02093, EC 2.7.4.6). Catalysed by nucleoside-diphosphate kinase: DVA44_06100.

[Adenine ribonucleotide degradation, AMP => Urate (module M00958, complete in this genome)]
1. AMP <=> IMP. Reaction R00181. No gene is listed for this step.
2. IMP <=> Inosine. IMP + H2O <=> Inosine + Orthophosphate (R01126, EC 3.1.3.5, 3.1.3.-). Catalysed by 5'-nucleotidase: DVA44_17395; 5'/3'-nucleotidase: DVA44_04855; 5'-nucleotidase / UDP-sugar diphosphatase: DVA44_18370; GMP/IMP 5'-nucleotidase: DVA44_01715.
3. From the substrate of step 1: AMP <=> Adenosine. AMP + H2O <=> Adenosine + Orthophosphate (R00183, EC 3.1.3.5). Catalysed by 5'-nucleotidase: DVA44_17395; 5'/3'-nucleotidase: DVA44_04855; 5'-nucleotidase / UDP-sugar diphosphatase: DVA44_18370.
4. Adenosine <=> Inosine. Adenosine + H2O <=> Inosine + Ammonia (R01560, EC 3.5.4.4). Catalysed by adenosine deaminase: DVA44_13520; purine-nucleoside/S-methyl-5'-thioadenosine phosphorylase / adenosine deaminase: DVA44_05705.
5. Inosine <=> Hypoxanthine. Inosine + Orthophosphate <=> Hypoxanthine + alpha-D-Ribose 1-phosphate (R01863, EC 2.4.2.1). Catalysed by purine-nucleoside phosphorylase: deoD (DVA44_20630); purine-nucleoside/S-methyl-5'-thioadenosine phosphorylase / adenosine deaminase: DVA44_05705; purine/pyrimidine-nucleoside phosphorylase: DVA44_18855.
6. Hypoxanthine <=> Xanthine. Hypoxanthine + NAD+ + H2O <=> Xanthine + NADH + H+ (R01768, EC 1.17.1.4). Catalysed by xanthine dehydrogenase YagR molybdenum-binding subunit: DVA44_19060; xanthine dehydrogenase YagS FAD-binding subunit: DVA44_19055; xanthine dehydrogenase YagT iron-sulfur-binding subunit: DVA44_19050.
7. Xanthine <=> Urate. Xanthine + NAD+ + H2O <=> Urate + NADH + H+ (R02103, EC 1.17.1.4). Catalysed by xanthine dehydrogenase YagR molybdenum-binding subunit: DVA44_19060; xanthine dehydrogenase YagS FAD-binding subunit: DVA44_19055; xanthine dehydrogenase YagT iron-sulfur-binding subunit: DVA44_19050.

[Ornithine biosynthesis, glutamate => ornithine (module M00028, complete in this genome)]
1. L-Glutamate <=> N-Acetyl-L-glutamate. Acetyl-CoA + L-Glutamate <=> CoA + N-Acetyl-L-glutamate (R00259, EC 2.3.1.1). Catalysed by amino-acid N-acetyltransferase: DVA44_04590.
2. N-Acetyl-L-glutamate <=> N-Acetyl-L-glutamate 5-phosphate. ATP + N-Acetyl-L-glutamate <=> ADP + N-Acetyl-L-glutamate 5-phosphate (R02649, EC 2.7.2.8). Catalysed by acetylglutamate kinase: argB (DVA44_23015).
3. N-Acetyl-L-glutamate 5-phosphate <=> N-Acetyl-L-glutamate 5-semialdehyde. N-Acetyl-L-glutamate 5-semialdehyde + Orthophosphate + NADP+ <=> N-Acetyl-L-glutamate 5-phosphate + NADPH + H+ (R03443, EC 1.2.1.38). Catalysed by N-acetyl-gamma-glutamyl-phosphate reductase: DVA44_23020.
4. N-Acetyl-L-glutamate 5-semialdehyde <=> N-Acetylornithine. N-Acetylornithine + 2-Oxoglutarate <=> N-Acetyl-L-glutamate 5-semialdehyde + L-Glutamate (R02283, EC 2.6.1.11). Catalysed by acetylornithine/N-succinyldiaminopimelate aminotransferase: DVA44_01860.
5. N-Acetylornithine <=> L-Ornithine. N-Acetylornithine + H2O <=> Acetate + L-Ornithine (R00669, EC 3.5.1.16). Catalysed by acetylornithine deacetylase: DVA44_23025.

[Guanine ribonucleotide biosynthesis, IMP => GDP,GTP (module M00050, complete in this genome)]
1. IMP <=> Xanthosine 5'-phosphate. IMP + NAD+ + H2O <=> Xanthosine 5'-phosphate + NADH + H+ (R01130, EC 1.1.1.205). Catalysed by IMP dehydrogenase: DVA44_06175.
2. Xanthosine 5'-phosphate <=> GMP. ATP + Xanthosine 5'-phosphate + Ammonia <=> AMP + Diphosphate + GMP (R01230, EC 6.3.5.2). Catalysed by GMP synthase (glutamine-hydrolysing): DVA44_06180. Alternatively: ATP + Xanthosine 5'-phosphate + L-Glutamine + H2O <=> AMP + Diphosphate + GMP + L-Glutamate (R01231, EC 6.3.5.2). Catalysed by GMP synthase (glutamine-hydrolysing): DVA44_06180.
3. GMP <=> GDP. ATP + GMP <=> ADP + GDP (R00332, EC 2.7.4.8). Catalysed by guanylate kinase: DVA44_00410.
4. GDP <=> GTP. ATP + GDP <=> ADP + GTP (R00330, EC 2.7.4.6). Catalysed by nucleoside-diphosphate kinase: DVA44_06100.

[Pyrimidine ribonucleotide biosynthesis, UMP => UDP/UTP,CDP/CTP (module M00052, complete in this genome)]
1. UMP <=> UDP. ATP + UMP <=> ADP + UDP (R00158, EC 2.7.4.22). Catalysed by uridylate kinase: DVA44_19780.
2. UDP <=> UTP. ATP + UDP <=> ADP + UTP (R00156, EC 2.7.4.6). Catalysed by nucleoside-diphosphate kinase: DVA44_06100.
3. UTP <=> CTP. ATP + UTP + Ammonia <=> ADP + Orthophosphate + CTP (R00571, EC 6.3.4.2). Catalysed by CTP synthase: pyrG (DVA44_04740). Alternatively: ATP + UTP + L-Glutamine + H2O <=> ADP + Orthophosphate + CTP + L-Glutamate (R00573, EC 6.3.4.2). Catalysed by CTP synthase: pyrG.
4. CTP <=> CDP. ATP + CDP <=> ADP + CTP (R00570, EC 2.7.4.6). Catalysed by nucleoside-diphosphate kinase: DVA44_06100.

[Glucuronate degradation, glucuronate => pyruvate + glyceraldehyde-3P (module M00061, complete in this genome)]
1. D-Glucuronate <=> D-Fructuronate (R01482, EC 5.3.1.12). Catalysed by glucuronate isomerase: DVA44_03055.
2. D-Fructuronate <=> D-Mannonate. D-Mannonate + NAD+ <=> D-Fructuronate + NADH + H+ (R02454, EC 1.1.1.57). Catalysed by fructuronate reductase: DVA44_12540.
3. D-Mannonate <=> 2-Dehydro-3-deoxy-D-gluconate. D-Mannonate <=> 2-Dehydro-3-deoxy-D-gluconate + H2O (R05606, EC 4.2.1.8). Catalysed by mannonate dehydratase: uxuA (DVA44_07360); mannonate dehydratase: DVA44_12645.
4. 2-Dehydro-3-deoxy-D-gluconate <=> 2-Dehydro-3-deoxy-6-phospho-D-gluconate. ATP + 2-Dehydro-3-deoxy-D-gluconate <=> ADP + 2-Dehydro-3-deoxy-6-phospho-D-gluconate (R01541, EC 2.7.1.45). Catalysed by 2-dehydro-3-deoxygluconokinase: DVA44_00820, DVA44_01110.
5. 2-Dehydro-3-deoxy-6-phospho-D-gluconate <=> Pyruvate + D-Glyceraldehyde 3-phosphate. 2-Dehydro-3-deoxy-6-phospho-D-gluconate <=> D-Glyceraldehyde 3-phosphate + Pyruvate (R05605, EC 4.1.2.14). Catalysed by 2-dehydro-3-deoxyphosphogluconate aldolase / (4S)-4-hydroxy-2-oxoglutarate aldolase: DVA44_09240.

[ADP-LDmanHep biosynthesis, sedoheptulose-7P => ADP-LDmanHep (module M00064, complete in this genome)]
1. Sedoheptulose 7-phosphate <=> D-glycero-beta-D-manno-Heptose 7-phosphate (R05645, EC 5.3.1.28). Catalysed by D-sedoheptulose 7-phosphate isomerase: DVA44_19530.
2. D-glycero-beta-D-manno-Heptose 7-phosphate <=> D-glycero-beta-D-manno-Heptose 1,7-bisphosphate. ATP + D-glycero-beta-D-manno-Heptose 7-phosphate <=> ADP + D-glycero-beta-D-manno-Heptose 1,7-bisphosphate (R05646, EC 2.7.1.167). Catalysed by D-beta-D-heptose 7-phosphate kinase / D-beta-D-heptose 1-phosphate adenosyltransferase: DVA44_03455.
3. D-glycero-beta-D-manno-Heptose 1,7-bisphosphate <=> D-glycero-beta-D-manno-Heptose 1-phosphate. D-glycero-beta-D-manno-Heptose 1,7-bisphosphate + H2O <=> D-glycero-beta-D-manno-Heptose 1-phosphate + Orthophosphate (R05647, EC 3.1.3.82). Catalysed by D-glycero-D-manno-heptose 1,7-bisphosphate phosphatase: DVA44_19635.
4. D-glycero-beta-D-manno-Heptose 1-phosphate <=> ADP-D-glycero-beta-D-manno-heptose. ATP + D-glycero-beta-D-manno-Heptose 1-phosphate <=> Diphosphate + ADP-D-glycero-beta-D-manno-heptose (R05644, EC 2.7.7.70). Catalysed by D-beta-D-heptose 7-phosphate kinase / D-beta-D-heptose 1-phosphate adenosyltransferase: DVA44_03455.
5. ADP-D-glycero-beta-D-manno-heptose <=> ADP-L-glycero-beta-D-manno-heptose (R05176, EC 5.1.3.20). Catalysed by ADP-L-glycero-D-manno-heptose 6-epimerase: DVA44_00540.

[Pantothenate biosynthesis, valine/L-aspartate => pantothenate (module M00119, complete in this genome)]
1. L-Valine <=> 3-Methyl-2-oxobutanoic acid. Reaction R01214 (ilvE), as in step 5 of module M00019.
2. 3-Methyl-2-oxobutanoic acid <=> 2-Dehydropantoate. 5,10-Methylenetetrahydrofolate + 3-Methyl-2-oxobutanoic acid + H2O <=> Tetrahydrofolate + 2-Dehydropantoate (R01226, EC 2.1.2.11). Catalysed by 3-methyl-2-oxobutanoate hydroxymethyltransferase: panB (DVA44_19925).
3. 2-Dehydropantoate <=> (R)-Pantoate. (R)-Pantoate + NADP+ <=> 2-Dehydropantoate + NADPH + H+ (R02472, EC 1.1.1.169). Catalysed by 2-dehydropantoate 2-reductase: DVA44_18685.
4. New starting compound: L-Aspartate <=> beta-Alanine. L-Aspartate <=> beta-Alanine + CO2 (R00489, EC 4.1.1.11). Catalysed by aspartate 1-decarboxylase: panD (DVA44_19935).
5. (R)-Pantoate + beta-Alanine <=> Pantothenate. ATP + (R)-Pantoate + beta-Alanine <=> AMP + Diphosphate + Pantothenate (R02473, EC 6.3.2.1). Catalysed by pantoate--beta-alanine ligase: DVA44_19930.

[Coenzyme A biosynthesis, pantothenate => CoA (module M00120, complete in this genome)]
1. Pantothenate <=> D-4'-Phosphopantothenate. ATP + Pantothenate <=> ADP + D-4'-Phosphopantothenate (R03018, EC 2.7.1.33). Catalysed by type I pantothenate kinase: DVA44_00905.
2. D-4'-Phosphopantothenate <=> (R)-4'-Phosphopantothenoyl-L-cysteine. CTP + D-4'-Phosphopantothenate + L-Cysteine <=> CMP + Diphosphate + (R)-4'-Phosphopantothenoyl-L-cysteine (R04231, EC 6.3.2.5). Catalysed by phosphopantothenoylcysteine decarboxylase / phosphopantothenate---cysteine ligase: coaBC (DVA44_00455).
3. (R)-4'-Phosphopantothenoyl-L-cysteine <=> Pantetheine 4'-phosphate. (R)-4'-Phosphopantothenoyl-L-cysteine <=> Pantetheine 4'-phosphate + CO2 (R03269, EC 4.1.1.36). Catalysed by phosphopantothenoylcysteine decarboxylase / phosphopantothenate---cysteine ligase: coaBC.
4. Pantetheine 4'-phosphate <=> Dephospho-CoA. ATP + Pantetheine 4'-phosphate <=> Diphosphate + Dephospho-CoA (R03035, EC 2.7.7.3). Catalysed by pantetheine-phosphate adenylyltransferase: DVA44_00480.
5. Dephospho-CoA <=> CoA. ATP + Dephospho-CoA <=> ADP + CoA (R00130, EC 2.7.1.24). Catalysed by dephospho-CoA kinase: DVA44_20095.

[Biotin biosynthesis, pimeloyl-ACP/CoA => biotin (module M00123, complete in this genome)]
1. Pimeloyl-[acyl-carrier protein] <=> 8-Amino-7-oxononanoate. Pimeloyl-[acyl-carrier protein] + L-Alanine <=> 8-Amino-7-oxononanoate + Acyl-carrier protein + CO2 (R10124, EC 2.3.1.47). Catalysed by 8-amino-7-oxononanoate synthase: bioF (DVA44_16965).
2. New starting compound: Pimeloyl-CoA <=> 8-Amino-7-oxononanoate. Pimeloyl-CoA + L-Alanine <=> 8-Amino-7-oxononanoate + CoA + CO2 (R03210, EC 2.3.1.47). Catalysed by 8-amino-7-oxononanoate synthase: bioF.
3. 8-Amino-7-oxononanoate <=> 7,8-Diaminononanoate. S-Adenosyl-L-methionine + 8-Amino-7-oxononanoate <=> S-Adenosyl-4-methylthio-2-oxobutanoate + 7,8-Diaminononanoate (R03231, EC 2.6.1.62). Catalysed by adenosylmethionine---8-amino-7-oxononanoate aminotransferase: DVA44_16975.
4. 7,8-Diaminononanoate <=> Dethiobiotin. ATP + 7,8-Diaminononanoate + CO2 <=> ADP + Orthophosphate + Dethiobiotin (R03182, EC 6.3.3.3). Catalysed by dethiobiotin synthetase: DVA44_12910, DVA44_16955.
5. Dethiobiotin <=> Biotin. Dethiobiotin + Sulfur donor + 2 S-Adenosyl-L-methionine + 2 e- + 2 H+ <=> Biotin + 2 L-Methionine + 2 5'-Deoxyadenosine (R01078, EC 2.8.1.6). Catalysed by biotin synthase: DVA44_16970.

[Homoprotocatechuate degradation, homoprotocatechuate => 2-oxohept-3-enedioate (module M00533, complete in this genome)]
1. 3,4-Dihydroxyphenylacetate <=> 2-Hydroxy-5-carboxymethylmuconate semialdehyde. 3,4-Dihydroxyphenylacetate + Oxygen <=> 2-Hydroxy-5-carboxymethylmuconate semialdehyde (R03303, EC 1.13.11.15). Catalysed by 3,4-dihydroxyphenylacetate 2,3-dioxygenase: hpaD (DVA44_20820).
2. 2-Hydroxy-5-carboxymethylmuconate semialdehyde <=> 5-Carboxymethyl-2-hydroxymuconate. 2-Hydroxy-5-carboxymethylmuconate semialdehyde + NAD+ + H2O <=> 5-Carboxymethyl-2-hydroxymuconate + NADH + H+ (R04418, EC 1.2.1.60). Catalysed by 5-carboxymethyl-2-hydroxymuconic-semialdehyde dehydrogenase: hpaE (DVA44_20815).
3. 5-Carboxymethyl-2-hydroxymuconate <=> 5-Carboxy-2-oxohept-3-enedioate (R04379, EC 5.3.3.10). Catalysed by 5-carboxymethyl-2-hydroxymuconate isomerase: DVA44_20825.
4. 5-Carboxy-2-oxohept-3-enedioate <=> 2-Hydroxyhepta-2,4-dienedioate. 5-Carboxy-2-oxohept-3-enedioate <=> 2-Hydroxyhepta-2,4-dienedioate + CO2 (R04380, EC 4.1.1.68). Catalysed by 5-oxopent-3-ene-1,2,5-tricarboxylate decarboxylase / 2-hydroxyhepta-2,4-diene-1,7-dioate isomerase: DVA44_20810.
5. 2-Hydroxyhepta-2,4-dienedioate <=> 2-Oxohept-3-enedioate. 2-Oxohept-3-enedioate <=> 2-Hydroxyhepta-2,4-dienedioate (R04134, EC 5.3.3.-). Catalysed by 5-oxopent-3-ene-1,2,5-tricarboxylate decarboxylase / 2-hydroxyhepta-2,4-diene-1,7-dioate isomerase: DVA44_20810.

[Ascorbate degradation, ascorbate => D-xylulose-5P (module M00550, complete in this genome)]
1. Ascorbate <=> L-Ascorbate 6-phosphate. Protein N(pi)-phospho-L-histidine + Ascorbate <=> Protein histidine + L-Ascorbate 6-phosphate (R07671, EC 2.7.1.194). Catalysed by ascorbate PTS system EIIA or EIIAB component: cmtB (DVA44_19075), DVA44_21625; ascorbate PTS system EIIB component: DVA44_00085, DVA44_19080, DVA44_21630; ascorbate PTS system EIIC component: DVA44_00090, DVA44_19085, DVA44_21635.
2. L-Ascorbate 6-phosphate <=> 3-Dehydro-L-gulonate 6-phosphate. L-Ascorbate 6-phosphate + H2O <=> 3-Dehydro-L-gulonate 6-phosphate (R07677, EC 3.1.1.-). Catalysed by L-ascorbate 6-phosphate lactonase: DVA44_21640.
3. 3-Dehydro-L-gulonate 6-phosphate <=> L-Xylulose 5-phosphate. 3-Dehydro-L-gulonate 6-phosphate + H+ <=> L-Xylulose 5-phosphate + CO2 (R07125, EC 4.1.1.85). Catalysed by 3-dehydro-L-gulonate-6-phosphate decarboxylase: DVA44_21620.
4. L-Xylulose 5-phosphate <=> L-Ribulose 5-phosphate. L-Ribulose 5-phosphate <=> L-Xylulose 5-phosphate (R03244, EC 5.1.3.22). Catalysed by L-ribulose-5-phosphate 3-epimerase: DVA44_21615.
5. L-Ribulose 5-phosphate <=> D-Xylulose 5-phosphate (R05850, EC 5.1.3.4). Catalysed by L-ribulose-5-phosphate 4-epimerase: araD (DVA44_20300), DVA44_21610.

[Galactonate degradation, De Ley-Doudoroff pathway, galactonate => glycerate-3P (module M00552, complete in this genome)]
1. D-Galactonate <=> 2-Dehydro-3-deoxy-D-galactonate. D-Galactonate <=> 2-Dehydro-3-deoxy-D-galactonate + H2O (R03033, EC 4.2.1.6). Catalysed by galactonate dehydratase: DVA44_00045.
2. 2-Dehydro-3-deoxy-D-galactonate <=> 2-Dehydro-3-deoxy-6-phospho-D-galactonate. ATP + 2-Dehydro-3-deoxy-D-galactonate <=> ADP + 2-Dehydro-3-deoxy-6-phospho-D-galactonate (R03387, EC 2.7.1.58). Catalysed by 2-dehydro-3-deoxygalactonokinase: DVA44_00035.
3. 2-Dehydro-3-deoxy-6-phospho-D-galactonate <=> D-Glyceraldehyde 3-phosphate. 2-Dehydro-3-deoxy-6-phospho-D-galactonate <=> Pyruvate + D-Glyceraldehyde 3-phosphate (R01064, EC 4.1.2.21). Catalysed by 2-dehydro-3-deoxyphosphogalactonate aldolase: DVA44_00040.
4. D-Glyceraldehyde 3-phosphate <=> 3-Phospho-D-glyceroyl phosphate. Reaction R01061 (gap, DVA44_14355), as in step 6 of module M00001.
5. 3-Phospho-D-glyceroyl phosphate <=> 3-Phospho-D-glycerate. Reaction R01512 (DVA44_04085), as in step 7 of module M00001.

[Galacturonate degradation, bacteria, galacturonate => pyruvate + glyceraldehyde-3P (module M00631, complete in this genome)]
1. D-Galacturonate <=> D-Tagaturonate (R01983, EC 5.3.1.12). Catalysed by glucuronate isomerase: DVA44_03055.
2. D-Tagaturonate <=> D-Altronate. D-Altronate + NAD+ <=> D-Tagaturonate + NADH + H+ (R02555, EC 1.1.1.58). Catalysed by tagaturonate reductase: DVA44_12305.
3. D-Altronate <=> 2-Dehydro-3-deoxy-D-gluconate. D-Altronate <=> 2-Dehydro-3-deoxy-D-gluconate + H2O (R01540, EC 4.2.1.7). Catalysed by altronate hydrolase: DVA44_03060.
4. 2-Dehydro-3-deoxy-D-gluconate <=> 2-Dehydro-3-deoxy-6-phospho-D-gluconate. Reaction R01541 (DVA44_00820, DVA44_01110), as in step 4 of module M00061.
5. 2-Dehydro-3-deoxy-6-phospho-D-gluconate <=> Pyruvate + D-Glyceraldehyde 3-phosphate. Reaction R05605 (DVA44_09240), as in step 5 of module M00061.

[Arginine succinyltransferase pathway, arginine => glutamate (module M00879, complete in this genome)]
1. L-Arginine <=> N2-Succinyl-L-arginine. Succinyl-CoA + L-Arginine <=> CoA + N2-Succinyl-L-arginine (R00832, EC 2.3.1.109). Catalysed by arginine N-succinyltransferase: DVA44_14240.
2. N2-Succinyl-L-arginine <=> N2-Succinyl-L-ornithine. N2-Succinyl-L-arginine + 2 H2O <=> N2-Succinyl-L-ornithine + CO2 + 2 Ammonia (R04189, EC 3.5.3.23). Catalysed by succinylarginine dihydrolase: astB (DVA44_14230).
3. N2-Succinyl-L-ornithine <=> N-Succinyl-L-glutamate 5-semialdehyde. N2-Succinyl-L-ornithine + 2-Oxoglutarate <=> N-Succinyl-L-glutamate 5-semialdehyde + L-Glutamate (R04217, EC 2.6.1.81). Catalysed by succinylornithine aminotransferase: DVA44_14245.
4. N-Succinyl-L-glutamate 5-semialdehyde <=> N-Succinyl-L-glutamate. N-Succinyl-L-glutamate 5-semialdehyde + NAD+ + H2O <=> N-Succinyl-L-glutamate + NADH + H+ (R05049, EC 1.2.1.71). Catalysed by succinylglutamic semialdehyde dehydrogenase: astD (DVA44_14235).
5. N-Succinyl-L-glutamate <=> L-Glutamate. N-Succinyl-L-glutamate + H2O <=> L-Glutamate + Succinate (R00411, EC 3.5.1.96). Catalysed by succinylglutamate desuccinylase: astE (DVA44_14225).

[Molybdenum cofactor biosynthesis, GTP => molybdenum cofactor (module M00880, complete in this genome)]
1. GTP <=> (8S)-3',8-Cyclo-7,8-dihydroguanosine 5'-triphosphate. GTP + S-Adenosyl-L-methionine + Reduced acceptor <=> (8S)-3',8-Cyclo-7,8-dihydroguanosine 5'-triphosphate + 5'-Deoxyadenosine + L-Methionine + Acceptor (R09394, EC 4.1.99.22). Catalysed by GTP 3',8-cyclase: DVA44_16930.
2. (8S)-3',8-Cyclo-7,8-dihydroguanosine 5'-triphosphate <=> Precursor Z. (8S)-3',8-Cyclo-7,8-dihydroguanosine 5'-triphosphate + H2O <=> Precursor Z + Diphosphate (R11372, EC 4.6.1.17). Catalysed by cyclic pyranopterin monophosphate synthase: moaC (DVA44_16920).
3. Precursor Z <=> Molybdopterin. Precursor Z + 2 Thiocarboxy-[sulfur-carrier protein] <=> Molybdopterin + 2 Sulfur-carrier protein (R09395, EC 2.8.1.12). Catalysed by molybdopterin synthase catalytic subunit: DVA44_16910.
4. Molybdopterin <=> Adenylated molybdopterin. ATP + Molybdopterin <=> Diphosphate + Adenylated molybdopterin (R09726, EC 2.7.7.75). Catalysed by molybdopterin adenylyltransferase: moaB (DVA44_16925); molybdopterin adenylyltransferase: DVA44_20480.
5. Adenylated molybdopterin <=> Molybdoenzyme molybdenum cofactor. Adenylated molybdopterin + Molybdate <=> Molybdoenzyme molybdenum cofactor + AMP + H2O (R09735, EC 2.10.1.1). Catalysed by molybdopterin molybdotransferase: DVA44_16660.

[Pyrimidine degradation, uracil => 3-hydroxypropanoate (module M00939, complete in this genome)]
1. Uracil <=> (Z)-3-Ureidoacrylate peracid. Uracil + Reduced FMN + Oxygen <=> (Z)-3-Ureidoacrylate peracid + FMN (R09936, EC 1.14.99.46). Catalysed by pyrimidine oxygenase: rutA (DVA44_15420); flavin reductase: DVA44_09665, rutF (DVA44_15445).
2. (Z)-3-Ureidoacrylate peracid <=> (Z)-3-Peroxyaminoacrylate. (Z)-3-Ureidoacrylate peracid + H2O <=> (Z)-3-Peroxyaminoacrylate + Carbamate (R09947, EC 3.5.1.110). Catalysed by ureidoacrylate peracid hydrolase: rutB (DVA44_15425).
3. (Z)-3-Peroxyaminoacrylate <=> Aminoacrylate (R09982). Catalysed by aminoacrylate peracid reductase: rutC (DVA44_15430).
4. Aminoacrylate <=> 3-Oxopropanoate. Aminoacrylate + H2O <=> 3-Oxopropanoate + Ammonia (R09983, EC 3.5.1.-). Catalysed by aminoacrylate hydrolase: rutD (DVA44_15435).
5. 3-Oxopropanoate <=> 3-Hydroxypropanoate. 3-Hydroxypropanoate + NADP+ <=> 3-Oxopropanoate + NADPH + H+ (R09289, EC 1.1.1.-). Catalysed by 3-hydroxypropanoate dehydrogenase: DVA44_15440; 3-hydroxy acid dehydrogenase / malonic semialdehyde reductase: DVA44_12530.

[Adenine ribonucleotide biosynthesis, IMP => ADP,ATP (module M00049, complete in this genome)]
1. IMP <=> N6-(1,2-Dicarboxyethyl)-AMP. GTP + IMP + L-Aspartate <=> GDP + Orthophosphate + N6-(1,2-Dicarboxyethyl)-AMP (R01135, EC 6.3.4.4). Catalysed by adenylosuccinate synthase: DVA44_21695.
2. N6-(1,2-Dicarboxyethyl)-AMP <=> AMP. N6-(1,2-Dicarboxyethyl)-AMP <=> Fumarate + AMP (R01083, EC 4.3.2.2). Catalysed by adenylosuccinate lyase: DVA44_14790.
3. AMP <=> ADP. ATP + AMP <=> 2 ADP (R00127, EC 2.7.4.3). Catalysed by adenylate kinase: DVA44_18395.
4. ADP <=> ATP. ATP + NDP <=> ADP + Nucleoside triphosphate (R00331, EC 2.7.4.6). Catalysed by nucleoside-diphosphate kinase: DVA44_06100.

[Polyamine biosynthesis, arginine => agmatine => putrescine => spermidine (module M00133, complete in this genome)]
1. L-Arginine <=> Agmatine. L-Arginine <=> Agmatine + CO2 (R00566, EC 4.1.1.19). Catalysed by arginine decarboxylase: DVA44_03960.
2. Agmatine <=> Putrescine. Agmatine + H2O <=> Putrescine + Urea (R01157, EC 3.5.3.11). Catalysed by agmatinase: speB (DVA44_03985).
3. New starting compound: S-Adenosyl-L-methionine <=> S-Adenosylmethioninamine. Reaction R00178 (DVA44_19990), as in step 2 of module M00034.
4. S-Adenosylmethioninamine + Putrescine <=> Spermidine. Reaction R01920 (DVA44_19985), as in step 3 of module M00034.

[CMP-KDO biosynthesis, ribulose-5P => CMP-KDO (module M00063, complete in this genome)]
1. D-Ribulose 5-phosphate <=> D-Arabinose 5-phosphate. D-Arabinose 5-phosphate <=> D-Ribulose 5-phosphate (R01530, EC 5.3.1.13). Catalysed by arabinose-5-phosphate isomerase: DVA44_02680, DVA44_20885.
2. D-Arabinose 5-phosphate <=> 3-Deoxy-D-manno-octulosonate 8-phosphate. 3-Deoxy-D-manno-octulosonate 8-phosphate + Orthophosphate <=> Phosphoenolpyruvate + D-Arabinose 5-phosphate + H2O (R03254, EC 2.5.1.55). Catalysed by 2-dehydro-3-deoxyphosphooctonate aldolase (KDO 8-P synthase): DVA44_09830, DVA44_20910.
3. 3-Deoxy-D-manno-octulosonate 8-phosphate <=> 3-Deoxy-D-manno-octulosonate. 3-Deoxy-D-manno-octulosonate 8-phosphate + H2O <=> 3-Deoxy-D-manno-octulosonate + Orthophosphate (R03350, EC 3.1.3.45). Catalysed by 3-deoxy-D-manno-octulosonate 8-phosphate phosphatase (KDO 8-P phosphatase): kdsC (DVA44_02675).
4. 3-Deoxy-D-manno-octulosonate <=> CMP-3-deoxy-D-manno-octulosonate. CTP + 3-Deoxy-D-manno-octulosonate <=> Diphosphate + CMP-3-deoxy-D-manno-octulosonate (R03351, EC 2.7.7.38). Catalysed by 3-deoxy-manno-octulosonate cytidylyltransferase (CMP-KDO synthetase): DVA44_15985, DVA44_20915.
